# Valine, leucine and isoleucine biosynthesis - Salmonella enterica subsp. enterica serovar Enteritidis OLF-SE1-1019-1
KEGG pathway senl00290
Organism: Salmonella enterica subsp. enterica serovar Enteritidis OLF-SE1-1019-1 (Prokaryotes > Bacteria > Enterobacteria > Salmonella)
The steps and any description are KEGG's general ones. This genome's genes are matched to them by orthology.
Class: Metabolism > Amino acid metabolism

Valine/isoleucine biosynthesis, pyruvate => valine / 2-oxobutanoate => isoleucine (module M00019, complete in this genome)
1) Pyruvate => (S)-2-Acetolactate. (S)-2-Acetolactate + CO2 <=> 2 Pyruvate (R00226, EC 2.2.1.6). Catalysed by acetolactate synthase I/II/III large subunit: IY59_00605, IY59_19075, IY59_19605; acetolactate synthase I/III small subunit: ilvH (IY59_00610), IY59_19070; acetolactate synthase II small subunit: ilvM (IY59_19610).
2) (S)-2-Acetolactate <=> 3-Hydroxy-3-methyl-2-oxobutanoic acid (R05071, EC 1.1.1.86). Catalysed by ketol-acid reductoisomerase: IY59_19645.
3) 3-Hydroxy-3-methyl-2-oxobutanoic acid <=> (R)-2,3-Dihydroxy-3-methylbutanoate. (R)-2,3-Dihydroxy-3-methylbutanoate + NADP+ <=> 3-Hydroxy-3-methyl-2-oxobutanoic acid + NADPH + H+ (R04440, EC 1.1.1.86). Catalysed by ketol-acid reductoisomerase: IY59_19645.
* Alternative to steps 2-3: (S)-2-Acetolactate => (R)-2,3-Dihydroxy-3-methylbutanoate. (R)-2,3-Dihydroxy-3-methylbutanoate + NADP+ <=> (S)-2-Acetolactate + NADPH + H+ (R04439, EC 1.1.1.86). Catalysed by ketol-acid reductoisomerase: IY59_19645.
4) (R)-2,3-Dihydroxy-3-methylbutanoate => 3-Methyl-2-oxobutanoic acid. (R)-2,3-Dihydroxy-3-methylbutanoate <=> 3-Methyl-2-oxobutanoic acid + H2O (R04441, EC 4.2.1.9). Catalysed by dihydroxy-acid dehydratase: IY59_17745, IY59_19620.
5) 3-Methyl-2-oxobutanoic acid => L-Valine. L-Valine + 2-Oxoglutarate <=> 3-Methyl-2-oxobutanoic acid + L-Glutamate (R01214, EC 2.6.1.42). Catalysed by branched-chain amino acid aminotransferase: IY59_19615.
6) New starting compound: 2-Oxobutanoate => (S)-2-Aceto-2-hydroxybutanoate. Pyruvate + 2-Oxobutanoate <=> (S)-2-Aceto-2-hydroxybutanoate + CO2 (R08648, EC 2.2.1.6). Catalysed by acetolactate synthase I/II/III large subunit: IY59_00605, IY59_19075, IY59_19605; acetolactate synthase I/III small subunit: ilvH, IY59_19070; acetolactate synthase II small subunit: ilvM.
7) (S)-2-Aceto-2-hydroxybutanoate <=> (R)-3-Hydroxy-3-methyl-2-oxopentanoate (R05069, EC 1.1.1.86). Catalysed by ketol-acid reductoisomerase: IY59_19645.
8) (R)-3-Hydroxy-3-methyl-2-oxopentanoate <=> (R)-2,3-Dihydroxy-3-methylpentanoate. (R)-2,3-Dihydroxy-3-methylpentanoate + NADP+ <=> (R)-3-Hydroxy-3-methyl-2-oxopentanoate + NADPH + H+ (R05068, EC 1.1.1.86). Catalysed by ketol-acid reductoisomerase: IY59_19645.
9) (R)-2,3-Dihydroxy-3-methylpentanoate => (S)-3-Methyl-2-oxopentanoic acid. (R)-2,3-Dihydroxy-3-methylpentanoate <=> (S)-3-Methyl-2-oxopentanoic acid + H2O (R05070, EC 4.2.1.9). Catalysed by dihydroxy-acid dehydratase: IY59_17745, IY59_19620.
10) (S)-3-Methyl-2-oxopentanoic acid => L-Isoleucine. L-Isoleucine + 2-Oxoglutarate <=> (S)-3-Methyl-2-oxopentanoic acid + L-Glutamate (R02199, EC 2.6.1.42). Catalysed by branched-chain amino acid aminotransferase: IY59_19615.

Leucine biosynthesis, 2-oxoisovalerate => 2-oxoisocaproate (module M00432, complete in this genome)
1) 3-Methyl-2-oxobutanoic acid + Acetyl-CoA => alpha-Isopropylmalate. alpha-Isopropylmalate + CoA <=> Acetyl-CoA + 3-Methyl-2-oxobutanoic acid + H2O (R01213, EC 2.3.3.13). Catalysed by 2-isopropylmalate synthase: IY59_00590.
2) alpha-Isopropylmalate <=> (2R,3S)-3-Isopropylmalate. alpha-Isopropylmalate <=> 2-Isopropylmaleate + H2O (R03968, EC 4.2.1.33). Catalysed by 3-isopropylmalate/(R)-2-methylmalate dehydratase large subunit: IY59_00580, IY59_01625; 3-isopropylmalate/(R)-2-methylmalate dehydratase small subunit: leuD (IY59_00575), IY59_01630. Then: (2R,3S)-3-Isopropylmalate <=> 2-Isopropylmaleate + H2O (R04001, EC 4.2.1.33). Catalysed by 3-isopropylmalate/(R)-2-methylmalate dehydratase large subunit: IY59_00580, IY59_01625; 3-isopropylmalate/(R)-2-methylmalate dehydratase small subunit: leuD, IY59_01630.
3) (2R,3S)-3-Isopropylmalate => 4-Methyl-2-oxopentanoate. (2R,3S)-3-Isopropylmalate + NAD+ <=> (2S)-2-Isopropyl-3-oxosuccinate + NADH + H+ (R04426, EC 1.1.1.85). Catalysed by 3-isopropylmalate dehydrogenase: IY59_00585. Then: 4-Methyl-2-oxopentanoate + CO2 <=> (2S)-2-Isopropyl-3-oxosuccinate (R01652). Non-enzymatic.

Isoleucine biosynthesis, pyruvate => 2-oxobutanoate (module M00535, partly present)
1) Pyruvate => (R)-2-Methylmalate. Reaction R07399. No gene is listed for this step.
2) (R)-2-Methylmalate => 2-Methylmaleate. (R)-2-Methylmalate <=> 2-Methylmaleate + H2O (R03896, EC 4.2.1.35). Catalysed by 3-isopropylmalate/(R)-2-methylmalate dehydratase large subunit: IY59_00580, IY59_01625; 3-isopropylmalate/(R)-2-methylmalate dehydratase small subunit: leuD, IY59_01630.
3) 2-Methylmaleate => D-erythro-3-Methylmalate. 2-Methylmaleate + H2O <=> D-erythro-3-Methylmalate (R03898, EC 4.2.1.35). Catalysed by 3-isopropylmalate/(R)-2-methylmalate dehydratase large subunit: IY59_00580, IY59_01625; 3-isopropylmalate/(R)-2-methylmalate dehydratase small subunit: leuD, IY59_01630.
4) D-erythro-3-Methylmalate => 2-Oxobutanoate. 2-Oxobutanoate + CO2 + NADH + H+ <=> D-erythro-3-Methylmalate + NAD+ (R00994, EC 1.1.1.85). Catalysed by 3-isopropylmalate dehydrogenase: IY59_00585.

Further reactions
* L-Threonine => 2-Oxobutanoate. L-Threonine <=> 2-Oxobutanoate + Ammonia (R00996, EC 4.3.1.19). Catalysed by threonine dehydratase: IY59_16310, IY59_19625.
* 3-Methyl-2-oxobutanoic acid <=> L-Valine. L-Valine + Pyruvate <=> 3-Methyl-2-oxobutanoic acid + L-Alanine (R01215, EC 2.6.1.66). Catalysed by valine--pyruvate aminotransferase: avtA (IY59_18450); alanine-synthesizing transaminase: IY59_12025.
* L-Leucine <=> 4-Methyl-2-oxopentanoate. L-Leucine + 2-Oxoglutarate <=> 4-Methyl-2-oxopentanoate + L-Glutamate (R01090, EC 2.6.1.42). Catalysed by branched-chain amino acid aminotransferase: IY59_19615.

Modules complete in this genome
* Valine/isoleucine biosynthesis, pyruvate => valine / 2-oxobutanoate => isoleucine (M00019)
* Isoleucine biosynthesis, threonine => 2-oxobutanoate => isoleucine (M00570)
* Leucine biosynthesis, 2-oxoisovalerate => 2-oxoisocaproate (M00432)
